Glycolysis/gluconeogenesis in Bacteroides nov ERR2221375
Subsystem of AGORA2 Bacteroides nov ERR2221375, a genome-scale metabolic model of Bacteroides nov ERR2221375, version 2.01. It holds 24 reactions and 33 genes.

1. Acetyl Coenzyme A Synthetase, EC 6.2.1.1
   Acetate + ATP + Coenzyme A => Acetyl-CoA + AMP + Diphosphate  (cytosol)
   Rhea 23179; KEGG R00235; MetaNetX MNXR95413

2. pyruvate dehydrogenase (dihydrolipoamide) reversible, EC 2.3.1.12
   S-Acetyldihydrolipoamide + Coenzyme A <=> Acetyl-CoA + dihydrolipoamide  (cytosol)
   Genes: ERR2221375.contigs.RAST.CDS.4903
   MetaNetX MNXR55828

3. pyruvate dehydrogenase (dihydrolipoamide dehydrogenase), EC 1.8.1.4
   dihydrolipoamide + Nicotinamide adenine dinucleotide => proton + lipoamide + Nicotinamide adenine dinucleotide - reduced  (cytosol)
   Genes: ERR2221375.contigs.RAST.CDS.197 or ERR2221375.contigs.RAST.CDS.4901 or (ERR2221375.contigs.RAST.CDS.2749 or ERR2221375.contigs.RAST.CDS.4000)
   MetaNetX MNXR55548

4. alcohol dehydrogenase (ethanol), EC 1.1.1.1, 1.1.1.71
   Ethanol + Nicotinamide adenine dinucleotide <=> Acetaldehyde + proton + Nicotinamide adenine dinucleotide - reduced  (cytosol)
   Genes: ERR2221375.contigs.RAST.CDS.990
   Rhea 25293; KEGG R00754; MetaNetX MNXR95725

5. Enolase, EC 4.2.1.11
   D-Glycerate 2-phosphate <=> Water + Phosphoenolpyruvate  (cytosol)
   Genes: ERR2221375.contigs.RAST.CDS.3546
   Rhea 10167; KEGG R00658; MetaNetX MNXR97932

6. Pyruvate Kinase, EC 2.7.1.40
   ADP + proton + Phosphoenolpyruvate => ATP + Pyruvate  (cytosol)
   Genes: ERR2221375.contigs.RAST.CDS.2178
   Rhea 18160; KEGG R00200; MetaNetX MNXR103371

7. Pyruvate,phosphate dikinase., EC 2.7.9.1
   ATP + hydrogenphosphate + Pyruvate => AMP + proton + Phosphoenolpyruvate + Diphosphate  (cytosol)
   Genes: ERR2221375.contigs.RAST.CDS.1395
   MetaNetX MNXR4389

8. phosphoenolpyruvate synthase, EC 2.7.9.2
   ATP + Water + Pyruvate => AMP + 2 proton + Phosphoenolpyruvate + hydrogenphosphate  (cytosol)
   Genes: ERR2221375.contigs.RAST.CDS.1211
   MetaNetX MNXR4414

9. aldose 1-epimerase (glucose), reversible, EC 5.1.3.3
   beta D-glucose <=> D-glucose  (cytosol)
   Genes: ERR2221375.contigs.RAST.CDS.2859 or ERR2221375.contigs.RAST.CDS.1906 or ERR2221375.contigs.RAST.CDS.1717 or ERR2221375.contigs.RAST.CDS.2844 or ERR2221375.contigs.RAST.CDS.588
   MetaNetX MNXR93728

10. Hexokinase (D-Glucose:ATP), EC 2.7.1.1, 2.7.1.2
   ATP + D-glucose => ADP + D-Glucose 6-phosphate + proton  (cytosol)
   Genes: (ERR2221375.contigs.RAST.CDS.1789 or ERR2221375.contigs.RAST.CDS.644 or ERR2221375.contigs.RAST.CDS.3604) or ERR2221375.contigs.RAST.CDS.98
   Rhea 17828; KEGG R00299; MetaNetX MNXR100612

11. alpha-D-Glucose 6-phosphate ketol-isomerase, EC 5.3.1.9
   D-Glucose 6-phosphate <=> beta-D-glucose 6-phosphate  (cytosol)
   Genes: ERR2221375.contigs.RAST.CDS.1818
   MetaNetX MNXR69084

12. beta-D-Glucose 6-phosphate ketol-isomerase, EC 5.3.1.9
   beta-D-glucose 6-phosphate <=> D-Fructose 6-phosphate  (cytosol)
   Genes: ERR2221375.contigs.RAST.CDS.1818
   MetaNetX MNXR82946

13. Phosphofructokinase, EC 2.7.1.11
   ATP + D-Fructose 6-phosphate => ADP + D-Fructose 1,6-bisphosphate + proton  (cytosol)
   Genes: ERR2221375.contigs.RAST.CDS.1260 or ERR2221375.contigs.RAST.CDS.1486
   MetaNetX MNXR102507

14. Fructose-Bisphosphate Aldolase, EC 4.1.2.13
   D-Fructose 1,6-bisphosphate <=> Dihydroxyacetone phosphate + Glyceraldehyde 3-phosphate  (cytosol)
   Genes: ERR2221375.contigs.RAST.CDS.4128 or ERR2221375.contigs.RAST.CDS.4080
   Rhea 14732; KEGG R01068; MetaNetX MNXR99459

15. Triose-Phosphate Isomerase, EC 5.3.1.1
   Dihydroxyacetone phosphate <=> Glyceraldehyde 3-phosphate  (cytosol)
   Genes: ERR2221375.contigs.RAST.CDS.4452 or ERR2221375.contigs.RAST.CDS.4451
   KEGG R01015; MetaNetX MNXR104918

16. Glyceraldehyde-3-Phosphate Dehydrogenase, EC 1.2.1.12, 1.2.1.59
   Glyceraldehyde 3-phosphate + Nicotinamide adenine dinucleotide + hydrogenphosphate <=> 3-Phospho-D-glyceroyl phosphate + proton + Nicotinamide adenine dinucleotide - reduced  (cytosol)
   Genes: ERR2221375.contigs.RAST.CDS.3273
   Rhea 10303; KEGG R01061; MetaNetX MNXR100040

17. Phosphoglycerate Kinase, EC 2.7.2.3
   3-Phospho-D-glycerate + ATP <=> 3-Phospho-D-glyceroyl phosphate + ADP  (cytosol)
   Genes: ERR2221375.contigs.RAST.CDS.4107
   Rhea 14804; KEGG R01512; MetaNetX MNXR102538

18. Fructose-Bisphosphatase, EC 3.1.3.11
   D-Fructose 1,6-bisphosphate + Water => D-Fructose 6-phosphate + hydrogenphosphate  (cytosol)
   Genes: ERR2221375.contigs.RAST.CDS.2319
   MetaNetX MNXR99465

19. Glucose-6-Phosphate Isomerase, EC 5.3.1.9
   D-Glucose 6-phosphate <=> D-Fructose 6-phosphate  (cytosol)
   Genes: ERR2221375.contigs.RAST.CDS.1818
   MetaNetX MNXR102535

20. phosphoglucomutase, EC 5.4.2.2
   beta D-Glucose 1-phosphate <=> beta-D-glucose 6-phosphate  (cytosol)
   Genes: ERR2221375.contigs.RAST.CDS.1821
   MetaNetX MNXR6562

21. Phosphoglucomutase, EC 5.4.2.2, 5.4.2.5, 5.4.2.8
   D-Glucose 1-phosphate <=> D-Glucose 6-phosphate  (cytosol)
   Genes: ERR2221375.contigs.RAST.CDS.4004
   KEGG R08639; MetaNetX MNXR102548

22. ATPD-glucose 6-phosphotransferase, EC 2.7.1.1
   ATP + beta D-glucose => ADP + beta-D-glucose 6-phosphate + proton  (cytosol)
   Genes: (ERR2221375.contigs.RAST.CDS.3604 or ERR2221375.contigs.RAST.CDS.644 or ERR2221375.contigs.RAST.CDS.1789) or ERR2221375.contigs.RAST.CDS.98
   MetaNetX MNXR5673

23. Phosphofructokinase, EC 2.7.1.11
   ATP + D-Tagatose 6-phosphate => ADP + proton + D-Tagatose 1,6-biphosphate  (cytosol)
   Genes: ERR2221375.contigs.RAST.CDS.1260 or ERR2221375.contigs.RAST.CDS.1486
   MetaNetX MNXR4173

24. Phosphoglycerate Mutase, EC 5.4.2.1, 5.4.2.11, 5.4.2.12
   D-Glycerate 2-phosphate <=> 3-Phospho-D-glycerate  (cytosol)
   Genes: ERR2221375.contigs.RAST.CDS.4081 or ERR2221375.contigs.RAST.CDS.1568
   Rhea 15904; KEGG R01518; MetaNetX MNXR102547